Lactobacillus paralimentarius DSM 19674 (Tjmoutinho/Lactobacillus): Naphthalene degradation
Organism: Companilactobacillus paralimentarius
7 reactions and 7 genes.
The model file names no subsystems; reactions are grouped by the subsystem or pathway that their identifiers have in BiGG, VMH, KEGG or MetaCyc, so a group may be only a fragment of its pathway.

- H2O + NAD + 3-Methylsalicylaldehyde <-> NADH + 2 H+ + 3-Methylsalicylate in the cytosol. rxn04723 (EC 1.2.1.-), encoded by 1423788_._3_._peg_._1416.
- NAD + (2-Naphthyl)methanol <-> NADH + H+ + 2-Naphthaldehyde in the cytosol. (2-naphthyl)methanol:NAD+ oxidoreductase (EC 1.1.1.1), encoded by 1423788_._3_._peg_._1060 or 1423788_._3_._peg_._1127 or 1423788_._3_._peg_._1518 or 1423788_._3_._peg_._1892 or 1423788_._3_._peg_._1998 or 1423788_._3_._peg_._913.
- H2O + NAD + 2-Naphthaldehyde <-> NADH + 2 H+ + 2-Naphthoic acid in the cytosol. rxn04737 (EC 1.2.1.-), encoded by 1423788_._3_._peg_._1416.
- H2O + NAD + Salicylaldehyde <-> NADH + 2 H+ + SALC in the cytosol. salicylaldehyde:NAD+ oxidoreductase (EC 1.2.1.-, 1.2.1.65), encoded by 1423788_._3_._peg_._1416.
- NAD + 1-Naphthalenemethanol <-> NADH + H+ + 1-Naphthaldehyde in the cytosol. 1-hydroxymethylnaphthalene:NAD+ oxidoreductase (EC 1.1.1.1), encoded by 1423788_._3_._peg_._1060 or 1423788_._3_._peg_._1127 or 1423788_._3_._peg_._1518 or 1423788_._3_._peg_._1892 or 1423788_._3_._peg_._1998 or 1423788_._3_._peg_._913.
- H2O + NAD + 1-Naphthaldehyde <-> NADH + 2 H+ + 1-Naphthoic acid in the cytosol. rxn04727 (EC 1.2.1.-), encoded by 1423788_._3_._peg_._1416.
- H2O + NAD + 4-Hydroxymethylsalicylaldehyde <-> NADH + 2 H+ + 4-Hydroxymethylsalicylate in the cytosol. rxn04744 (EC 1.2.1.-), encoded by 1423788_._3_._peg_._1416.

Genes: 1423788_._3_._peg_._1416, 1423788_._3_._peg_._1060, 1423788_._3_._peg_._1127, 1423788_._3_._peg_._1518, 1423788_._3_._peg_._1892, 1423788_._3_._peg_._1998, 1423788_._3_._peg_._913